Oxidative Phosphorylation in Pseudomonas aeruginosa PAO1
Subsystem of reference_database_1000 (csiro/PLUM), a genome-scale metabolic model of Pseudomonas aeruginosa PAO1. It holds 5 reactions and 13 genes.
The model file names no subsystems; reactions are grouped by the subsystem or pathway that their identifiers have in BiGG, VMH, KEGG or MetaCyc, so a group may be only a fragment of its pathway.

1. cytochrome oxidase bo3 (ubiquinol-8: 2.5 protons)
   2.5 H+ [cytosol] + 0.5 O2 [cytosol] + Ubiquinol-8 [cytosol] → H2O [cytosol] + 2.5 H+ [extracellular space] + Ubiquinone-8 [cytosol]
   Genes: cyoA [PA1317] and cyoB [PA1318] and cyoC [PA1319] and cyoD [PA1320] and cyoE [PA1321]

2. formate dehydrogenase (quinone-8: 2 protons), EC 1.2.2.1
   Formate [cytosol] + 3 H+ [cytosol] + Ubiquinone-8 [cytosol] → CO2 [cytosol] + 2 H+ [extracellular space] + Ubiquinol-8 [cytosol]
   Genes: fdnI [PA4810] and fdnH [PA4811] and fdnG [PA4812]

3. Nitrate reductase (Ubiquinol-8)
   2 H+ [cytosol] + Nitrate [cytosol] + Ubiquinol-8 [cytosol] → Nitrite [cytosol] + H2O [cytosol] + 2 H+ [extracellular space] + Ubiquinone-8 [cytosol]
   Genes: napA [PA1174] or (narG [PA3875] and narH [PA3874] and narI [PA3872] and narJ [PA3873])

4. Ubiquinol-cytochrome c oxidoreductase Complex III
   2 Ferricytochrome c C42H52FeN8O6S2 [mitochondrion] + Ubiquinol-8 [mitochondrion] + 2 H+ [mitochondrion] → 2 Ferrocytochrome c C42H53FeN8O6S2 [mitochondrion] + Ubiquinone-8 [mitochondrion] + 4 H+ [cytosol]

5. ATP synthase (four protons for one ATP), EC 3.6.3.14
   ADP C10H12N5O10P2 [mitochondrion] + 4 H+ [cytosol] + Phosphate [mitochondrion] → ATP C10H12N5O13P3 [mitochondrion] + H2O [mitochondrion] + 3 H+ [mitochondrion]

Genes: cyoA, cyoB, cyoC, cyoD, cyoE, fdnI, fdnH, fdnG, napA, narG, narH, narI, narJ